Cardiolipin Biosynthesis CL(15:0/15:0/19:0/25:0) (SMP0204442)

Organism: Homo sapiens
Category: Metabolite Pathway / Metabolic

Description
Cardiolipin (CL) is an important component of the inner mitochondrial membrane where it constitutes about 20% of the total lipid composition. It is essential for the optimal function of numerous enzymes that are involved in mitochondrial energy metabolism (Wikipedia). Cardiolipin biosynthesis occurs mainly in the mitochondria, but there also exists an alternative synthesis route for CDP-diacylglycerol that takes place in the endoplasmic reticulum. This second route may supplement this pathway. All membrane-localized enzymes are coloured dark green in the image. First, dihydroxyacetone phosphate (or glycerone phosphate) from glycolysis is used by the cytosolic enzyme glycerol-3-phosphate dehydrogenase [NAD(+)] to synthesize sn-glycerol 3-phosphate. Second, the mitochondrial outer membrane enzyme glycerol-3-phosphate acyltransferase esterifies an acyl-group to the sn-1 position of sn-glycerol 3-phosphate to form 1-acyl-sn-glycerol 3-phosphate (lysophosphatidic acid or LPA). Third, the enzyme 1-acyl-sn-glycerol-3-phosphate acyltransferase converts LPA into phosphatidic acid (PA or 1,2-diacyl-sn-glycerol 3-phosphate) by esterifying an acyl-group to the sn-2 position of the glycerol backbone. PA is then transferred to the inner mitochondrial membrane to continue cardiolipin synthesis. Fourth, magnesium-dependent phosphatidate cytidylyltransferase catalyzes the conversion of PA into CDP-diacylglycerol. Fifth, CDP-diacylglycerol--glycerol-3-phosphate 3-phosphatidyltransferase synthesizes phosphatidylglycerophosphate (PGP). Sixth, phosphatidylglycerophosphatase and protein-tyrosine phosphatase dephosphorylates PGP to form phosphatidylglycerol (PG). Last, cardiolipin synthase catalyzes the synthesis of cardiolipin by transferring a phosphatidyl group from a second CDP-diacylglycerol to PG. It requires a divalent metal cation cofactor.

References
PMID 16678169, PMID 21173190, PMID 22409430, PMID 16460752, PMID 24549054, PMID 7772607, PMID 14702039, PMID 17974005